One subsystem of EMBL GEMs Olsenella profusa F0195, a genome-scale metabolic model of Olsenella profusa F0195: 4 reactions and 1 gene.
The model file names no subsystems; reactions are grouped by the subsystem or pathway that their identifiers have in BiGG, VMH, KEGG or MetaCyc, so a group may be only a fragment of its pathway.

1. Alpha-glucuronidase, de-branching xylan
   H2O + Xylan (4 backbone units, 1 glcur side chain) <=> D-Glucuronate + Xylotetraose  (cytosol)

2. Exo-xylosidase
   3 H2O + Xylotetraose <=> 4 D-Xylose  (cytosol)
   Genes: WP_021725139.1

3. Exo-xylosidase
   2 H2O + Xylotriose <=> 3 D-Xylose  (cytosol)
   Genes: WP_021725139.1

4. Exo-xylosidase
   H2O + Xylobiose <=> 2 D-Xylose  (cytosol)
   Genes: WP_021725139.1

Subsystem: Xylan Metabolism